# Endothelial lipase (gene LIPG, UniProt Q9Y5X9, HMDBP00239, locus 18q21.1); also called EDL, EL, Endothelial cell-derived lipase (part 10 of 28)

Organism: Homo sapiens

## Associated metabolites
TG(22:0/22:5(4Z,7Z,10Z,13Z,16Z)/18:1(9Z)); TG(22:0/22:5(4Z,7Z,10Z,13Z,16Z)/20:1(11Z)); TG(22:0/22:5(4Z,7Z,10Z,13Z,16Z)/20:3(5Z,8Z,11Z)); TG(22:0/22:5(4Z,7Z,10Z,13Z,16Z)/22:1(13Z)); TG(22:0/22:5(4Z,7Z,10Z,13Z,16Z)/24:1(15Z)); TG(22:0/22:5(4Z,7Z,10Z,13Z,16Z)/18:2(9Z,12Z)); TG(22:0/22:5(4Z,7Z,10Z,13Z,16Z)/18:3(6Z,9Z,12Z)); TG(22:0/22:5(4Z,7Z,10Z,13Z,16Z)/20:2n6); TG(22:0/22:5(4Z,7Z,10Z,13Z,16Z)/20:3n6); TG(22:0/22:5(4Z,7Z,10Z,13Z,16Z)/20:4(5Z,8Z,11Z,14Z)); TG(22:0/22:5(4Z,7Z,10Z,13Z,16Z)/22:2(13Z,16Z)); TG(22:0/22:5(4Z,7Z,10Z,13Z,16Z)/22:4(7Z,10Z,13Z,16Z)); TG(22:0/22:5(4Z,7Z,10Z,13Z,16Z)/22:5(4Z,7Z,10Z,13Z,16Z)); TG(22:0/22:5(4Z,7Z,10Z,13Z,16Z)/18:3(9Z,12Z,15Z)); TG(22:0/22:5(4Z,7Z,10Z,13Z,16Z)/18:4(6Z,9Z,12Z,15Z)); TG(22:0/22:5(4Z,7Z,10Z,13Z,16Z)/20:4(8Z,11Z,14Z,17Z)); TG(22:0/22:5(4Z,7Z,10Z,13Z,16Z)/20:5(5Z,8Z,11Z,14Z,17Z)); TG(22:0/22:5(4Z,7Z,10Z,13Z,16Z)/22:5(7Z,10Z,13Z,16Z,19Z)); TG(22:0/22:5(4Z,7Z,10Z,13Z,16Z)/22:6(4Z,7Z,10Z,13Z,16Z,19Z)); TG(22:0/22:5(4Z,7Z,10Z,13Z,16Z)/O-18:0); TG(22:0/18:3(9Z,12Z,15Z)/22:0); TG(22:0/18:3(9Z,12Z,15Z)/24:0); TG(22:0/18:3(9Z,12Z,15Z)/14:1(9Z)); TG(22:0/18:3(9Z,12Z,15Z)/16:1(9Z)); TG(22:0/18:3(9Z,12Z,15Z)/18:1(11Z)); TG(22:0/18:3(9Z,12Z,15Z)/18:1(9Z)); TG(22:0/18:3(9Z,12Z,15Z)/20:1(11Z)); TG(22:0/18:3(9Z,12Z,15Z)/20:3(5Z,8Z,11Z)); TG(22:0/18:3(9Z,12Z,15Z)/22:1(13Z)); TG(22:0/18:3(9Z,12Z,15Z)/24:1(15Z)); TG(22:0/18:3(9Z,12Z,15Z)/18:2(9Z,12Z)); TG(22:0/18:3(9Z,12Z,15Z)/18:3(6Z,9Z,12Z)); TG(22:0/18:3(9Z,12Z,15Z)/20:2n6); TG(22:0/18:3(9Z,12Z,15Z)/20:3n6); TG(22:0/18:3(9Z,12Z,15Z)/20:4(5Z,8Z,11Z,14Z)); TG(22:0/18:3(9Z,12Z,15Z)/22:2(13Z,16Z)); TG(22:0/18:3(9Z,12Z,15Z)/22:4(7Z,10Z,13Z,16Z)); TG(22:0/18:3(9Z,12Z,15Z)/22:5(4Z,7Z,10Z,13Z,16Z)); TG(22:0/18:3(9Z,12Z,15Z)/18:3(9Z,12Z,15Z)); TG(22:0/18:3(9Z,12Z,15Z)/18:4(6Z,9Z,12Z,15Z)); TG(22:0/18:3(9Z,12Z,15Z)/20:4(8Z,11Z,14Z,17Z)); TG(22:0/18:3(9Z,12Z,15Z)/20:5(5Z,8Z,11Z,14Z,17Z)); TG(22:0/18:3(9Z,12Z,15Z)/22:5(7Z,10Z,13Z,16Z,19Z)); TG(22:0/18:3(9Z,12Z,15Z)/22:6(4Z,7Z,10Z,13Z,16Z,19Z)); TG(22:0/18:3(9Z,12Z,15Z)/O-18:0); TG(22:0/18:4(6Z,9Z,12Z,15Z)/22:0); TG(22:0/18:4(6Z,9Z,12Z,15Z)/24:0); TG(22:0/18:4(6Z,9Z,12Z,15Z)/14:1(9Z)); TG(22:0/18:4(6Z,9Z,12Z,15Z)/16:1(9Z)); TG(22:0/18:4(6Z,9Z,12Z,15Z)/18:1(11Z)); TG(22:0/18:4(6Z,9Z,12Z,15Z)/18:1(9Z)); TG(22:0/18:4(6Z,9Z,12Z,15Z)/20:1(11Z)); TG(22:0/18:4(6Z,9Z,12Z,15Z)/20:3(5Z,8Z,11Z)); TG(22:0/18:4(6Z,9Z,12Z,15Z)/22:1(13Z)); TG(22:0/18:4(6Z,9Z,12Z,15Z)/24:1(15Z)); TG(22:0/18:4(6Z,9Z,12Z,15Z)/18:2(9Z,12Z)); TG(22:0/18:4(6Z,9Z,12Z,15Z)/18:3(6Z,9Z,12Z)); TG(22:0/18:4(6Z,9Z,12Z,15Z)/20:2n6); TG(22:0/18:4(6Z,9Z,12Z,15Z)/20:3n6); TG(22:0/18:4(6Z,9Z,12Z,15Z)/20:4(5Z,8Z,11Z,14Z)); TG(22:0/18:4(6Z,9Z,12Z,15Z)/22:2(13Z,16Z)); TG(22:0/18:4(6Z,9Z,12Z,15Z)/22:4(7Z,10Z,13Z,16Z)); TG(22:0/18:4(6Z,9Z,12Z,15Z)/22:5(4Z,7Z,10Z,13Z,16Z)); TG(22:0/18:4(6Z,9Z,12Z,15Z)/18:3(9Z,12Z,15Z)); TG(22:0/18:4(6Z,9Z,12Z,15Z)/18:4(6Z,9Z,12Z,15Z)); TG(22:0/18:4(6Z,9Z,12Z,15Z)/20:4(8Z,11Z,14Z,17Z)); TG(22:0/18:4(6Z,9Z,12Z,15Z)/20:5(5Z,8Z,11Z,14Z,17Z)); TG(22:0/18:4(6Z,9Z,12Z,15Z)/22:5(7Z,10Z,13Z,16Z,19Z)); TG(22:0/18:4(6Z,9Z,12Z,15Z)/22:6(4Z,7Z,10Z,13Z,16Z,19Z)); TG(22:0/18:4(6Z,9Z,12Z,15Z)/O-18:0); TG(22:0/20:4(8Z,11Z,14Z,17Z)/22:0); TG(22:0/20:4(8Z,11Z,14Z,17Z)/24:0); TG(22:0/20:4(8Z,11Z,14Z,17Z)/14:1(9Z)); TG(22:0/20:4(8Z,11Z,14Z,17Z)/16:1(9Z)); TG(22:0/20:4(8Z,11Z,14Z,17Z)/18:1(11Z)); TG(22:0/20:4(8Z,11Z,14Z,17Z)/18:1(9Z)); TG(22:0/20:4(8Z,11Z,14Z,17Z)/20:1(11Z)); TG(22:0/20:4(8Z,11Z,14Z,17Z)/20:3(5Z,8Z,11Z)); TG(22:0/20:4(8Z,11Z,14Z,17Z)/22:1(13Z)); TG(22:0/20:4(8Z,11Z,14Z,17Z)/24:1(15Z)); TG(22:0/20:4(8Z,11Z,14Z,17Z)/18:2(9Z,12Z)); TG(22:0/20:4(8Z,11Z,14Z,17Z)/18:3(6Z,9Z,12Z)); TG(22:0/20:4(8Z,11Z,14Z,17Z)/20:2n6); TG(22:0/20:4(8Z,11Z,14Z,17Z)/20:3n6); TG(22:0/20:4(8Z,11Z,14Z,17Z)/20:4(5Z,8Z,11Z,14Z)); TG(22:0/20:4(8Z,11Z,14Z,17Z)/22:2(13Z,16Z)); TG(22:0/20:4(8Z,11Z,14Z,17Z)/22:4(7Z,10Z,13Z,16Z)); TG(22:0/20:4(8Z,11Z,14Z,17Z)/22:5(4Z,7Z,10Z,13Z,16Z)); TG(22:0/20:4(8Z,11Z,14Z,17Z)/18:3(9Z,12Z,15Z)); TG(22:0/20:4(8Z,11Z,14Z,17Z)/18:4(6Z,9Z,12Z,15Z)); TG(22:0/20:4(8Z,11Z,14Z,17Z)/20:4(8Z,11Z,14Z,17Z)); TG(22:0/20:4(8Z,11Z,14Z,17Z)/20:5(5Z,8Z,11Z,14Z,17Z)); TG(22:0/20:4(8Z,11Z,14Z,17Z)/22:5(7Z,10Z,13Z,16Z,19Z)); TG(22:0/20:4(8Z,11Z,14Z,17Z)/22:6(4Z,7Z,10Z,13Z,16Z,19Z)); TG(22:0/20:4(8Z,11Z,14Z,17Z)/O-18:0); TG(22:0/20:5(5Z,8Z,11Z,14Z,17Z)/22:0); TG(22:0/20:5(5Z,8Z,11Z,14Z,17Z)/24:0); TG(22:0/20:5(5Z,8Z,11Z,14Z,17Z)/14:1(9Z)); TG(22:0/20:5(5Z,8Z,11Z,14Z,17Z)/16:1(9Z)); TG(22:0/20:5(5Z,8Z,11Z,14Z,17Z)/18:1(11Z)); TG(22:0/20:5(5Z,8Z,11Z,14Z,17Z)/18:1(9Z)); TG(22:0/20:5(5Z,8Z,11Z,14Z,17Z)/20:1(11Z)); TG(22:0/20:5(5Z,8Z,11Z,14Z,17Z)/20:3(5Z,8Z,11Z)); TG(22:0/20:5(5Z,8Z,11Z,14Z,17Z)/22:1(13Z)); TG(22:0/20:5(5Z,8Z,11Z,14Z,17Z)/24:1(15Z)); TG(22:0/20:5(5Z,8Z,11Z,14Z,17Z)/18:2(9Z,12Z)); TG(22:0/20:5(5Z,8Z,11Z,14Z,17Z)/18:3(6Z,9Z,12Z)); TG(22:0/20:5(5Z,8Z,11Z,14Z,17Z)/20:2n6); TG(22:0/20:5(5Z,8Z,11Z,14Z,17Z)/20:3n6); TG(22:0/20:5(5Z,8Z,11Z,14Z,17Z)/20:4(5Z,8Z,11Z,14Z)); TG(22:0/20:5(5Z,8Z,11Z,14Z,17Z)/22:2(13Z,16Z)); TG(22:0/20:5(5Z,8Z,11Z,14Z,17Z)/22:4(7Z,10Z,13Z,16Z)); TG(22:0/20:5(5Z,8Z,11Z,14Z,17Z)/22:5(4Z,7Z,10Z,13Z,16Z)); TG(22:0/20:5(5Z,8Z,11Z,14Z,17Z)/18:3(9Z,12Z,15Z)); TG(22:0/20:5(5Z,8Z,11Z,14Z,17Z)/18:4(6Z,9Z,12Z,15Z)); TG(22:0/20:5(5Z,8Z,11Z,14Z,17Z)/20:4(8Z,11Z,14Z,17Z)); TG(22:0/20:5(5Z,8Z,11Z,14Z,17Z)/20:5(5Z,8Z,11Z,14Z,17Z)); TG(22:0/20:5(5Z,8Z,11Z,14Z,17Z)/22:5(7Z,10Z,13Z,16Z,19Z)); TG(22:0/20:5(5Z,8Z,11Z,14Z,17Z)/22:6(4Z,7Z,10Z,13Z,16Z,19Z)); TG(22:0/20:5(5Z,8Z,11Z,14Z,17Z)/O-18:0); TG(22:0/22:5(7Z,10Z,13Z,16Z,19Z)/22:0); TG(22:0/22:5(7Z,10Z,13Z,16Z,19Z)/24:0); TG(22:0/22:5(7Z,10Z,13Z,16Z,19Z)/14:1(9Z)); TG(22:0/22:5(7Z,10Z,13Z,16Z,19Z)/16:1(9Z)); TG(22:0/22:5(7Z,10Z,13Z,16Z,19Z)/18:1(11Z)); TG(22:0/22:5(7Z,10Z,13Z,16Z,19Z)/18:1(9Z)); TG(22:0/22:5(7Z,10Z,13Z,16Z,19Z)/20:1(11Z)); TG(22:0/22:5(7Z,10Z,13Z,16Z,19Z)/20:3(5Z,8Z,11Z)); TG(22:0/22:5(7Z,10Z,13Z,16Z,19Z)/22:1(13Z)); TG(22:0/22:5(7Z,10Z,13Z,16Z,19Z)/24:1(15Z)); TG(22:0/22:5(7Z,10Z,13Z,16Z,19Z)/18:2(9Z,12Z)); TG(22:0/22:5(7Z,10Z,13Z,16Z,19Z)/18:3(6Z,9Z,12Z)); TG(22:0/22:5(7Z,10Z,13Z,16Z,19Z)/20:2n6); TG(22:0/22:5(7Z,10Z,13Z,16Z,19Z)/20:3n6); TG(22:0/22:5(7Z,10Z,13Z,16Z,19Z)/20:4(5Z,8Z,11Z,14Z)); TG(22:0/22:5(7Z,10Z,13Z,16Z,19Z)/22:2(13Z,16Z)); TG(22:0/22:5(7Z,10Z,13Z,16Z,19Z)/22:4(7Z,10Z,13Z,16Z)); TG(22:0/22:5(7Z,10Z,13Z,16Z,19Z)/22:5(4Z,7Z,10Z,13Z,16Z)); TG(22:0/22:5(7Z,10Z,13Z,16Z,19Z)/18:3(9Z,12Z,15Z)); TG(22:0/22:5(7Z,10Z,13Z,16Z,19Z)/18:4(6Z,9Z,12Z,15Z)); TG(22:0/22:5(7Z,10Z,13Z,16Z,19Z)/20:4(8Z,11Z,14Z,17Z)); TG(22:0/22:5(7Z,10Z,13Z,16Z,19Z)/20:5(5Z,8Z,11Z,14Z,17Z)); TG(22:0/22:5(7Z,10Z,13Z,16Z,19Z)/22:5(7Z,10Z,13Z,16Z,19Z)); TG(22:0/22:5(7Z,10Z,13Z,16Z,19Z)/22:6(4Z,7Z,10Z,13Z,16Z,19Z)); TG(22:0/22:5(7Z,10Z,13Z,16Z,19Z)/O-18:0); TG(22:0/22:6(4Z,7Z,10Z,13Z,16Z,19Z)/22:0); TG(22:0/22:6(4Z,7Z,10Z,13Z,16Z,19Z)/24:0); TG(22:0/22:6(4Z,7Z,10Z,13Z,16Z,19Z)/14:1(9Z)); TG(22:0/22:6(4Z,7Z,10Z,13Z,16Z,19Z)/16:1(9Z)); TG(22:0/22:6(4Z,7Z,10Z,13Z,16Z,19Z)/18:1(11Z)); TG(22:0/22:6(4Z,7Z,10Z,13Z,16Z,19Z)/18:1(9Z)); TG(22:0/22:6(4Z,7Z,10Z,13Z,16Z,19Z)/20:1(11Z)); TG(22:0/22:6(4Z,7Z,10Z,13Z,16Z,19Z)/20:3(5Z,8Z,11Z)); TG(22:0/22:6(4Z,7Z,10Z,13Z,16Z,19Z)/22:1(13Z)); TG(22:0/22:6(4Z,7Z,10Z,13Z,16Z,19Z)/24:1(15Z)); TG(22:0/22:6(4Z,7Z,10Z,13Z,16Z,19Z)/18:2(9Z,12Z)); TG(22:0/22:6(4Z,7Z,10Z,13Z,16Z,19Z)/18:3(6Z,9Z,12Z)); TG(22:0/22:6(4Z,7Z,10Z,13Z,16Z,19Z)/20:2n6); TG(22:0/22:6(4Z,7Z,10Z,13Z,16Z,19Z)/20:3n6); TG(22:0/22:6(4Z,7Z,10Z,13Z,16Z,19Z)/20:4(5Z,8Z,11Z,14Z)); TG(22:0/22:6(4Z,7Z,10Z,13Z,16Z,19Z)/22:2(13Z,16Z)); TG(22:0/22:6(4Z,7Z,10Z,13Z,16Z,19Z)/22:4(7Z,10Z,13Z,16Z)); TG(22:0/22:6(4Z,7Z,10Z,13Z,16Z,19Z)/22:5(4Z,7Z,10Z,13Z,16Z)); TG(22:0/22:6(4Z,7Z,10Z,13Z,16Z,19Z)/18:3(9Z,12Z,15Z)); TG(22:0/22:6(4Z,7Z,10Z,13Z,16Z,19Z)/18:4(6Z,9Z,12Z,15Z)); TG(22:0/22:6(4Z,7Z,10Z,13Z,16Z,19Z)/20:4(8Z,11Z,14Z,17Z)); TG(22:0/22:6(4Z,7Z,10Z,13Z,16Z,19Z)/20:5(5Z,8Z,11Z,14Z,17Z)); TG(22:0/22:6(4Z,7Z,10Z,13Z,16Z,19Z)/22:5(7Z,10Z,13Z,16Z,19Z)); TG(22:0/22:6(4Z,7Z,10Z,13Z,16Z,19Z)/22:6(4Z,7Z,10Z,13Z,16Z,19Z)); TG(22:0/22:6(4Z,7Z,10Z,13Z,16Z,19Z)/O-18:0); TG(22:0/O-18:0/22:0); TG(22:0/O-18:0/24:0); TG(22:0/O-18:0/14:1(9Z)); TG(22:0/O-18:0/16:1(9Z)); TG(22:0/O-18:0/18:1(11Z)); TG(22:0/O-18:0/18:1(9Z)); TG(22:0/O-18:0/20:1(11Z)); TG(22:0/O-18:0/20:3(5Z,8Z,11Z)); TG(22:0/O-18:0/22:1(13Z)); TG(22:0/O-18:0/24:1(15Z)); TG(22:0/O-18:0/18:2(9Z,12Z)); TG(22:0/O-18:0/18:3(6Z,9Z,12Z)); TG(22:0/O-18:0/20:2n6); TG(22:0/O-18:0/20:3n6); TG(22:0/O-18:0/20:4(5Z,8Z,11Z,14Z)); TG(22:0/O-18:0/22:2(13Z,16Z)); TG(22:0/O-18:0/22:4(7Z,10Z,13Z,16Z)); TG(22:0/O-18:0/22:5(4Z,7Z,10Z,13Z,16Z)); TG(22:0/O-18:0/18:3(9Z,12Z,15Z)); TG(22:0/O-18:0/18:4(6Z,9Z,12Z,15Z)); TG(22:0/O-18:0/20:4(8Z,11Z,14Z,17Z)); TG(22:0/O-18:0/20:5(5Z,8Z,11Z,14Z,17Z)); TG(22:0/O-18:0/22:5(7Z,10Z,13Z,16Z,19Z)); TG(22:0/O-18:0/22:6(4Z,7Z,10Z,13Z,16Z,19Z)); TG(24:0/14:0/24:0); TG(24:0/14:0/14:1(9Z)); TG(24:0/14:0/16:1(9Z)); TG(24:0/14:0/18:1(11Z)); TG(24:0/14:0/18:1(9Z)); TG(24:0/14:0/20:1(11Z)); TG(24:0/14:0/20:3(5Z,8Z,11Z)); TG(24:0/14:0/22:1(13Z)); TG(24:0/14:0/24:1(15Z)); TG(24:0/14:0/18:2(9Z,12Z)); TG(24:0/14:0/18:3(6Z,9Z,12Z)); TG(24:0/14:0/20:2n6); TG(24:0/14:0/20:3n6); TG(24:0/14:0/20:4(5Z,8Z,11Z,14Z)); TG(24:0/14:0/22:2(13Z,16Z)); TG(24:0/14:0/22:4(7Z,10Z,13Z,16Z)); TG(24:0/14:0/22:5(4Z,7Z,10Z,13Z,16Z)); TG(24:0/14:0/18:3(9Z,12Z,15Z)); TG(24:0/14:0/18:4(6Z,9Z,12Z,15Z)); TG(24:0/14:0/20:4(8Z,11Z,14Z,17Z)); TG(24:0/14:0/20:5(5Z,8Z,11Z,14Z,17Z)); TG(24:0/14:0/22:5(7Z,10Z,13Z,16Z,19Z)); TG(24:0/14:0/22:6(4Z,7Z,10Z,13Z,16Z,19Z)); TG(24:0/14:0/O-18:0); TG(24:0/15:0/24:0); TG(24:0/15:0/14:1(9Z)); TG(24:0/15:0/16:1(9Z)); TG(24:0/15:0/18:1(11Z)); TG(24:0/15:0/18:1(9Z)); TG(24:0/15:0/20:1(11Z)); TG(24:0/15:0/20:3(5Z,8Z,11Z)); TG(24:0/15:0/22:1(13Z)); TG(24:0/15:0/24:1(15Z)); TG(24:0/15:0/18:2(9Z,12Z)); TG(24:0/15:0/18:3(6Z,9Z,12Z)); TG(24:0/15:0/20:2n6); TG(24:0/15:0/20:3n6); TG(24:0/15:0/20:4(5Z,8Z,11Z,14Z)); TG(24:0/15:0/22:2(13Z,16Z)); TG(24:0/15:0/22:4(7Z,10Z,13Z,16Z)); TG(24:0/15:0/22:5(4Z,7Z,10Z,13Z,16Z)); TG(24:0/15:0/18:3(9Z,12Z,15Z)); TG(24:0/15:0/18:4(6Z,9Z,12Z,15Z)); TG(24:0/15:0/20:4(8Z,11Z,14Z,17Z)); TG(24:0/15:0/20:5(5Z,8Z,11Z,14Z,17Z)); TG(24:0/15:0/22:5(7Z,10Z,13Z,16Z,19Z)); TG(24:0/15:0/22:6(4Z,7Z,10Z,13Z,16Z,19Z)); TG(24:0/15:0/O-18:0); TG(24:0/16:0/24:0); TG(24:0/16:0/14:1(9Z)); TG(24:0/16:0/16:1(9Z)); TG(24:0/16:0/18:1(11Z)); TG(24:0/16:0/18:1(9Z)); TG(24:0/16:0/20:1(11Z)); TG(24:0/16:0/20:3(5Z,8Z,11Z)); TG(24:0/16:0/22:1(13Z)); TG(24:0/16:0/24:1(15Z)); TG(24:0/16:0/18:2(9Z,12Z)); TG(24:0/16:0/18:3(6Z,9Z,12Z)); TG(24:0/16:0/20:2n6); TG(24:0/16:0/20:3n6); TG(24:0/16:0/20:4(5Z,8Z,11Z,14Z)); TG(24:0/16:0/22:2(13Z,16Z)); TG(24:0/16:0/22:4(7Z,10Z,13Z,16Z)); TG(24:0/16:0/22:5(4Z,7Z,10Z,13Z,16Z)); TG(24:0/16:0/18:3(9Z,12Z,15Z)); TG(24:0/16:0/18:4(6Z,9Z,12Z,15Z)); TG(24:0/16:0/20:4(8Z,11Z,14Z,17Z)); TG(24:0/16:0/20:5(5Z,8Z,11Z,14Z,17Z)); TG(24:0/16:0/22:5(7Z,10Z,13Z,16Z,19Z)); TG(24:0/16:0/22:6(4Z,7Z,10Z,13Z,16Z,19Z)); TG(24:0/16:0/O-18:0); TG(24:0/18:0/24:0); TG(24:0/18:0/14:1(9Z)); TG(24:0/18:0/16:1(9Z)); TG(24:0/18:0/18:1(11Z)); TG(24:0/18:0/18:1(9Z)); TG(24:0/18:0/20:1(11Z)); TG(24:0/18:0/20:3(5Z,8Z,11Z)); TG(24:0/18:0/22:1(13Z)); TG(24:0/18:0/24:1(15Z)); TG(24:0/18:0/18:2(9Z,12Z)); TG(24:0/18:0/18:3(6Z,9Z,12Z)); TG(24:0/18:0/20:2n6); TG(24:0/18:0/20:3n6); TG(24:0/18:0/20:4(5Z,8Z,11Z,14Z)); TG(24:0/18:0/22:2(13Z,16Z)); TG(24:0/18:0/22:4(7Z,10Z,13Z,16Z)); TG(24:0/18:0/22:5(4Z,7Z,10Z,13Z,16Z)); TG(24:0/18:0/18:3(9Z,12Z,15Z)); TG(24:0/18:0/18:4(6Z,9Z,12Z,15Z)); TG(24:0/18:0/20:4(8Z,11Z,14Z,17Z)); TG(24:0/18:0/20:5(5Z,8Z,11Z,14Z,17Z)); TG(24:0/18:0/22:5(7Z,10Z,13Z,16Z,19Z)); TG(24:0/18:0/22:6(4Z,7Z,10Z,13Z,16Z,19Z)); TG(24:0/18:0/O-18:0); TG(24:0/20:0/24:0); TG(24:0/20:0/14:1(9Z)); TG(24:0/20:0/16:1(9Z)); TG(24:0/20:0/18:1(11Z)); TG(24:0/20:0/18:1(9Z)); TG(24:0/20:0/20:1(11Z)); TG(24:0/20:0/20:3(5Z,8Z,11Z)); TG(24:0/20:0/22:1(13Z)); TG(24:0/20:0/24:1(15Z)); TG(24:0/20:0/18:2(9Z,12Z)); TG(24:0/20:0/18:3(6Z,9Z,12Z)); TG(24:0/20:0/20:2n6); TG(24:0/20:0/20:3n6); TG(24:0/20:0/20:4(5Z,8Z,11Z,14Z)); TG(24:0/20:0/22:2(13Z,16Z)); TG(24:0/20:0/22:4(7Z,10Z,13Z,16Z)); TG(24:0/20:0/22:5(4Z,7Z,10Z,13Z,16Z)); TG(24:0/20:0/18:3(9Z,12Z,15Z)); TG(24:0/20:0/18:4(6Z,9Z,12Z,15Z)); TG(24:0/20:0/20:4(8Z,11Z,14Z,17Z)); TG(24:0/20:0/20:5(5Z,8Z,11Z,14Z,17Z)); TG(24:0/20:0/22:5(7Z,10Z,13Z,16Z,19Z)); TG(24:0/20:0/22:6(4Z,7Z,10Z,13Z,16Z,19Z)); TG(24:0/20:0/O-18:0); TG(24:0/22:0/24:0); TG(24:0/22:0/14:1(9Z)); TG(24:0/22:0/16:1(9Z)); TG(24:0/22:0/18:1(11Z)); TG(24:0/22:0/18:1(9Z)); TG(24:0/22:0/20:1(11Z)); TG(24:0/22:0/20:3(5Z,8Z,11Z)); TG(24:0/22:0/22:1(13Z)); TG(24:0/22:0/24:1(15Z)); TG(24:0/22:0/18:2(9Z,12Z)); TG(24:0/22:0/18:3(6Z,9Z,12Z)); TG(24:0/22:0/20:2n6); TG(24:0/22:0/20:3n6); TG(24:0/22:0/20:4(5Z,8Z,11Z,14Z)); TG(24:0/22:0/22:2(13Z,16Z)); TG(24:0/22:0/22:4(7Z,10Z,13Z,16Z)); TG(24:0/22:0/22:5(4Z,7Z,10Z,13Z,16Z)); TG(24:0/22:0/18:3(9Z,12Z,15Z)); TG(24:0/22:0/18:4(6Z,9Z,12Z,15Z)); TG(24:0/22:0/20:4(8Z,11Z,14Z,17Z)); TG(24:0/22:0/20:5(5Z,8Z,11Z,14Z,17Z)); TG(24:0/22:0/22:5(7Z,10Z,13Z,16Z,19Z)); TG(24:0/22:0/22:6(4Z,7Z,10Z,13Z,16Z,19Z)); TG(24:0/22:0/O-18:0); TG(24:0/24:0/24:0); TG(24:0/24:0/14:1(9Z)); TG(24:0/24:0/16:1(9Z)); TG(24:0/24:0/18:1(11Z)); TG(24:0/24:0/18:1(9Z)); TG(24:0/24:0/20:1(11Z)); TG(24:0/24:0/20:3(5Z,8Z,11Z)); TG(24:0/24:0/22:1(13Z)); TG(24:0/24:0/24:1(15Z)); TG(24:0/24:0/18:2(9Z,12Z)); TG(24:0/24:0/18:3(6Z,9Z,12Z)); TG(24:0/24:0/20:2n6); TG(24:0/24:0/20:3n6); TG(24:0/24:0/20:4(5Z,8Z,11Z,14Z)); TG(24:0/24:0/22:2(13Z,16Z)); TG(24:0/24:0/22:4(7Z,10Z,13Z,16Z)); TG(24:0/24:0/22:5(4Z,7Z,10Z,13Z,16Z)); TG(24:0/24:0/18:3(9Z,12Z,15Z)); TG(24:0/24:0/18:4(6Z,9Z,12Z,15Z)); TG(24:0/24:0/20:4(8Z,11Z,14Z,17Z)); TG(24:0/24:0/20:5(5Z,8Z,11Z,14Z,17Z)); TG(24:0/24:0/22:5(7Z,10Z,13Z,16Z,19Z)); TG(24:0/24:0/22:6(4Z,7Z,10Z,13Z,16Z,19Z)); TG(24:0/24:0/O-18:0); TG(24:0/14:1(9Z)/24:0); TG(24:0/14:1(9Z)/14:1(9Z)); TG(24:0/14:1(9Z)/16:1(9Z)); TG(24:0/14:1(9Z)/18:1(11Z)); TG(24:0/14:1(9Z)/18:1(9Z)); TG(24:0/14:1(9Z)/20:1(11Z)); TG(24:0/14:1(9Z)/20:3(5Z,8Z,11Z)); TG(24:0/14:1(9Z)/22:1(13Z)); TG(24:0/14:1(9Z)/24:1(15Z)); TG(24:0/14:1(9Z)/18:2(9Z,12Z)); TG(24:0/14:1(9Z)/18:3(6Z,9Z,12Z)); TG(24:0/14:1(9Z)/20:2n6); TG(24:0/14:1(9Z)/20:3n6); TG(24:0/14:1(9Z)/20:4(5Z,8Z,11Z,14Z)); TG(24:0/14:1(9Z)/22:2(13Z,16Z)); TG(24:0/14:1(9Z)/22:4(7Z,10Z,13Z,16Z)); TG(24:0/14:1(9Z)/22:5(4Z,7Z,10Z,13Z,16Z)); TG(24:0/14:1(9Z)/18:3(9Z,12Z,15Z)); TG(24:0/14:1(9Z)/18:4(6Z,9Z,12Z,15Z)); TG(24:0/14:1(9Z)/20:4(8Z,11Z,14Z,17Z)); TG(24:0/14:1(9Z)/20:5(5Z,8Z,11Z,14Z,17Z)); TG(24:0/14:1(9Z)/22:5(7Z,10Z,13Z,16Z,19Z)); TG(24:0/14:1(9Z)/22:6(4Z,7Z,10Z,13Z,16Z,19Z)); TG(24:0/14:1(9Z)/O-18:0); TG(24:0/16:1(9Z)/24:0); TG(24:0/16:1(9Z)/14:1(9Z)); TG(24:0/16:1(9Z)/16:1(9Z)); TG(24:0/16:1(9Z)/18:1(11Z)); TG(24:0/16:1(9Z)/18:1(9Z)); TG(24:0/16:1(9Z)/20:1(11Z)); TG(24:0/16:1(9Z)/20:3(5Z,8Z,11Z)); TG(24:0/16:1(9Z)/22:1(13Z)); TG(24:0/16:1(9Z)/24:1(15Z)); TG(24:0/16:1(9Z)/18:2(9Z,12Z)); TG(24:0/16:1(9Z)/18:3(6Z,9Z,12Z)); TG(24:0/16:1(9Z)/20:2n6); TG(24:0/16:1(9Z)/20:3n6); TG(24:0/16:1(9Z)/20:4(5Z,8Z,11Z,14Z)); TG(24:0/16:1(9Z)/22:2(13Z,16Z)); TG(24:0/16:1(9Z)/22:4(7Z,10Z,13Z,16Z)); TG(24:0/16:1(9Z)/22:5(4Z,7Z,10Z,13Z,16Z)); TG(24:0/16:1(9Z)/18:3(9Z,12Z,15Z)); TG(24:0/16:1(9Z)/18:4(6Z,9Z,12Z,15Z)); TG(24:0/16:1(9Z)/20:4(8Z,11Z,14Z,17Z)); TG(24:0/16:1(9Z)/20:5(5Z,8Z,11Z,14Z,17Z)); TG(24:0/16:1(9Z)/22:5(7Z,10Z,13Z,16Z,19Z)); TG(24:0/16:1(9Z)/22:6(4Z,7Z,10Z,13Z,16Z,19Z)); TG(24:0/16:1(9Z)/O-18:0); TG(24:0/18:1(11Z)/24:0); TG(24:0/18:1(11Z)/14:1(9Z)); TG(24:0/18:1(11Z)/16:1(9Z)); TG(24:0/18:1(11Z)/18:1(11Z)); TG(24:0/18:1(11Z)/18:1(9Z)); TG(24:0/18:1(11Z)/20:1(11Z)); TG(24:0/18:1(11Z)/20:3(5Z,8Z,11Z)); TG(24:0/18:1(11Z)/22:1(13Z)); TG(24:0/18:1(11Z)/24:1(15Z)); TG(24:0/18:1(11Z)/18:2(9Z,12Z)); TG(24:0/18:1(11Z)/18:3(6Z,9Z,12Z)); TG(24:0/18:1(11Z)/20:2n6); TG(24:0/18:1(11Z)/20:3n6); TG(24:0/18:1(11Z)/20:4(5Z,8Z,11Z,14Z)); TG(24:0/18:1(11Z)/22:2(13Z,16Z)); TG(24:0/18:1(11Z)/22:4(7Z,10Z,13Z,16Z)); TG(24:0/18:1(11Z)/22:5(4Z,7Z,10Z,13Z,16Z)); TG(24:0/18:1(11Z)/18:3(9Z,12Z,15Z)); TG(24:0/18:1(11Z)/18:4(6Z,9Z,12Z,15Z)); TG(24:0/18:1(11Z)/20:4(8Z,11Z,14Z,17Z)); TG(24:0/18:1(11Z)/20:5(5Z,8Z,11Z,14Z,17Z)); TG(24:0/18:1(11Z)/22:5(7Z,10Z,13Z,16Z,19Z)); TG(24:0/18:1(11Z)/22:6(4Z,7Z,10Z,13Z,16Z,19Z)); TG(24:0/18:1(11Z)/O-18:0); TG(24:0/18:1(9Z)/24:0); TG(24:0/18:1(9Z)/14:1(9Z)); TG(24:0/18:1(9Z)/16:1(9Z)); TG(24:0/18:1(9Z)/18:1(11Z)); TG(24:0/18:1(9Z)/18:1(9Z)); TG(24:0/18:1(9Z)/20:1(11Z)); TG(24:0/18:1(9Z)/20:3(5Z,8Z,11Z)); TG(24:0/18:1(9Z)/22:1(13Z)); TG(24:0/18:1(9Z)/24:1(15Z)); TG(24:0/18:1(9Z)/18:2(9Z,12Z)); TG(24:0/18:1(9Z)/18:3(6Z,9Z,12Z)); TG(24:0/18:1(9Z)/20:2n6); TG(24:0/18:1(9Z)/20:3n6); TG(24:0/18:1(9Z)/20:4(5Z,8Z,11Z,14Z)); TG(24:0/18:1(9Z)/22:2(13Z,16Z)); TG(24:0/18:1(9Z)/22:4(7Z,10Z,13Z,16Z)); TG(24:0/18:1(9Z)/22:5(4Z,7Z,10Z,13Z,16Z)); TG(24:0/18:1(9Z)/18:3(9Z,12Z,15Z)); TG(24:0/18:1(9Z)/18:4(6Z,9Z,12Z,15Z)); TG(24:0/18:1(9Z)/20:4(8Z,11Z,14Z,17Z)); TG(24:0/18:1(9Z)/20:5(5Z,8Z,11Z,14Z,17Z)); TG(24:0/18:1(9Z)/22:5(7Z,10Z,13Z,16Z,19Z)); TG(24:0/18:1(9Z)/22:6(4Z,7Z,10Z,13Z,16Z,19Z)); TG(24:0/18:1(9Z)/O-18:0); TG(24:0/20:1(11Z)/24:0); TG(24:0/20:1(11Z)/14:1(9Z)); TG(24:0/20:1(11Z)/16:1(9Z)); TG(24:0/20:1(11Z)/18:1(11Z)); TG(24:0/20:1(11Z)/18:1(9Z)); TG(24:0/20:1(11Z)/20:1(11Z)); TG(24:0/20:1(11Z)/20:3(5Z,8Z,11Z)); TG(24:0/20:1(11Z)/22:1(13Z)); TG(24:0/20:1(11Z)/24:1(15Z)); TG(24:0/20:1(11Z)/18:2(9Z,12Z)); TG(24:0/20:1(11Z)/18:3(6Z,9Z,12Z)); TG(24:0/20:1(11Z)/20:2n6); TG(24:0/20:1(11Z)/20:3n6); TG(24:0/20:1(11Z)/20:4(5Z,8Z,11Z,14Z)); TG(24:0/20:1(11Z)/22:2(13Z,16Z)); TG(24:0/20:1(11Z)/22:4(7Z,10Z,13Z,16Z)); TG(24:0/20:1(11Z)/22:5(4Z,7Z,10Z,13Z,16Z)); TG(24:0/20:1(11Z)/18:3(9Z,12Z,15Z)); TG(24:0/20:1(11Z)/18:4(6Z,9Z,12Z,15Z)); TG(24:0/20:1(11Z)/20:4(8Z,11Z,14Z,17Z)); TG(24:0/20:1(11Z)/20:5(5Z,8Z,11Z,14Z,17Z)); TG(24:0/20:1(11Z)/22:5(7Z,10Z,13Z,16Z,19Z)); TG(24:0/20:1(11Z)/22:6(4Z,7Z,10Z,13Z,16Z,19Z)); TG(24:0/20:1(11Z)/O-18:0); TG(24:0/20:3(5Z,8Z,11Z)/24:0); TG(24:0/20:3(5Z,8Z,11Z)/14:1(9Z)); TG(24:0/20:3(5Z,8Z,11Z)/16:1(9Z)); TG(24:0/20:3(5Z,8Z,11Z)/18:1(11Z)); TG(24:0/20:3(5Z,8Z,11Z)/18:1(9Z)); TG(24:0/20:3(5Z,8Z,11Z)/20:1(11Z)); TG(24:0/20:3(5Z,8Z,11Z)/20:3(5Z,8Z,11Z)); TG(24:0/20:3(5Z,8Z,11Z)/22:1(13Z)); TG(24:0/20:3(5Z,8Z,11Z)/24:1(15Z)); TG(24:0/20:3(5Z,8Z,11Z)/18:2(9Z,12Z)); TG(24:0/20:3(5Z,8Z,11Z)/18:3(6Z,9Z,12Z)); TG(24:0/20:3(5Z,8Z,11Z)/20:2n6); TG(24:0/20:3(5Z,8Z,11Z)/20:3n6); TG(24:0/20:3(5Z,8Z,11Z)/20:4(5Z,8Z,11Z,14Z)); TG(24:0/20:3(5Z,8Z,11Z)/22:2(13Z,16Z)); TG(24:0/20:3(5Z,8Z,11Z)/22:4(7Z,10Z,13Z,16Z)); TG(24:0/20:3(5Z,8Z,11Z)/22:5(4Z,7Z,10Z,13Z,16Z)); TG(24:0/20:3(5Z,8Z,11Z)/18:3(9Z,12Z,15Z)); TG(24:0/20:3(5Z,8Z,11Z)/18:4(6Z,9Z,12Z,15Z)); TG(24:0/20:3(5Z,8Z,11Z)/20:4(8Z,11Z,14Z,17Z)); TG(24:0/20:3(5Z,8Z,11Z)/20:5(5Z,8Z,11Z,14Z,17Z)); TG(24:0/20:3(5Z,8Z,11Z)/22:5(7Z,10Z,13Z,16Z,19Z)); TG(24:0/20:3(5Z,8Z,11Z)/22:6(4Z,7Z,10Z,13Z,16Z,19Z)); TG(24:0/20:3(5Z,8Z,11Z)/O-18:0); TG(24:0/22:1(13Z)/24:0); TG(24:0/22:1(13Z)/14:1(9Z)); TG(24:0/22:1(13Z)/16:1(9Z)); TG(24:0/22:1(13Z)/18:1(11Z)); TG(24:0/22:1(13Z)/18:1(9Z)); TG(24:0/22:1(13Z)/20:1(11Z)); TG(24:0/22:1(13Z)/20:3(5Z,8Z,11Z)); TG(24:0/22:1(13Z)/22:1(13Z)); TG(24:0/22:1(13Z)/24:1(15Z)); TG(24:0/22:1(13Z)/18:2(9Z,12Z)); TG(24:0/22:1(13Z)/18:3(6Z,9Z,12Z)); TG(24:0/22:1(13Z)/20:2n6); TG(24:0/22:1(13Z)/20:3n6); TG(24:0/22:1(13Z)/20:4(5Z,8Z,11Z,14Z)); TG(24:0/22:1(13Z)/22:2(13Z,16Z)); TG(24:0/22:1(13Z)/22:4(7Z,10Z,13Z,16Z)); TG(24:0/22:1(13Z)/22:5(4Z,7Z,10Z,13Z,16Z)); TG(24:0/22:1(13Z)/18:3(9Z,12Z,15Z)); TG(24:0/22:1(13Z)/18:4(6Z,9Z,12Z,15Z)); TG(24:0/22:1(13Z)/20:4(8Z,11Z,14Z,17Z)); TG(24:0/22:1(13Z)/20:5(5Z,8Z,11Z,14Z,17Z)); TG(24:0/22:1(13Z)/22:5(7Z,10Z,13Z,16Z,19Z)); TG(24:0/22:1(13Z)/22:6(4Z,7Z,10Z,13Z,16Z,19Z)); TG(24:0/22:1(13Z)/O-18:0); TG(24:0/24:1(15Z)/24:0); TG(24:0/24:1(15Z)/14:1(9Z)); TG(24:0/24:1(15Z)/16:1(9Z)); TG(24:0/24:1(15Z)/18:1(11Z)); TG(24:0/24:1(15Z)/18:1(9Z)); TG(24:0/24:1(15Z)/20:1(11Z)); TG(24:0/24:1(15Z)/20:3(5Z,8Z,11Z)); TG(24:0/24:1(15Z)/22:1(13Z)); TG(24:0/24:1(15Z)/24:1(15Z)); TG(24:0/24:1(15Z)/18:2(9Z,12Z)); TG(24:0/24:1(15Z)/18:3(6Z,9Z,12Z)); TG(24:0/24:1(15Z)/20:2n6); TG(24:0/24:1(15Z)/20:3n6); TG(24:0/24:1(15Z)/20:4(5Z,8Z,11Z,14Z)); TG(24:0/24:1(15Z)/22:2(13Z,16Z)); TG(24:0/24:1(15Z)/22:4(7Z,10Z,13Z,16Z)); TG(24:0/24:1(15Z)/22:5(4Z,7Z,10Z,13Z,16Z)); TG(24:0/24:1(15Z)/18:3(9Z,12Z,15Z)); TG(24:0/24:1(15Z)/18:4(6Z,9Z,12Z,15Z)); TG(24:0/24:1(15Z)/20:4(8Z,11Z,14Z,17Z)); TG(24:0/24:1(15Z)/20:5(5Z,8Z,11Z,14Z,17Z)); TG(24:0/24:1(15Z)/22:5(7Z,10Z,13Z,16Z,19Z)); TG(24:0/24:1(15Z)/22:6(4Z,7Z,10Z,13Z,16Z,19Z)); TG(24:0/24:1(15Z)/O-18:0); TG(24:0/18:2(9Z,12Z)/24:0); TG(24:0/18:2(9Z,12Z)/14:1(9Z)); TG(24:0/18:2(9Z,12Z)/16:1(9Z)); TG(24:0/18:2(9Z,12Z)/18:1(11Z)); TG(24:0/18:2(9Z,12Z)/18:1(9Z)); TG(24:0/18:2(9Z,12Z)/20:1(11Z)); TG(24:0/18:2(9Z,12Z)/20:3(5Z,8Z,11Z)); TG(24:0/18:2(9Z,12Z)/22:1(13Z)); TG(24:0/18:2(9Z,12Z)/24:1(15Z)); TG(24:0/18:2(9Z,12Z)/18:2(9Z,12Z)); TG(24:0/18:2(9Z,12Z)/18:3(6Z,9Z,12Z)); TG(24:0/18:2(9Z,12Z)/20:2n6); TG(24:0/18:2(9Z,12Z)/20:3n6); TG(24:0/18:2(9Z,12Z)/20:4(5Z,8Z,11Z,14Z)); TG(24:0/18:2(9Z,12Z)/22:2(13Z,16Z)); TG(24:0/18:2(9Z,12Z)/22:4(7Z,10Z,13Z,16Z)); TG(24:0/18:2(9Z,12Z)/22:5(4Z,7Z,10Z,13Z,16Z)); TG(24:0/18:2(9Z,12Z)/18:3(9Z,12Z,15Z)); TG(24:0/18:2(9Z,12Z)/18:4(6Z,9Z,12Z,15Z)); TG(24:0/18:2(9Z,12Z)/20:4(8Z,11Z,14Z,17Z)); TG(24:0/18:2(9Z,12Z)/20:5(5Z,8Z,11Z,14Z,17Z)); TG(24:0/18:2(9Z,12Z)/22:5(7Z,10Z,13Z,16Z,19Z)); TG(24:0/18:2(9Z,12Z)/22:6(4Z,7Z,10Z,13Z,16Z,19Z)); TG(24:0/18:2(9Z,12Z)/O-18:0); TG(24:0/18:3(6Z,9Z,12Z)/24:0); TG(24:0/18:3(6Z,9Z,12Z)/14:1(9Z)); TG(24:0/18:3(6Z,9Z,12Z)/16:1(9Z)); TG(24:0/18:3(6Z,9Z,12Z)/18:1(11Z)); TG(24:0/18:3(6Z,9Z,12Z)/18:1(9Z)); TG(24:0/18:3(6Z,9Z,12Z)/20:1(11Z)); TG(24:0/18:3(6Z,9Z,12Z)/20:3(5Z,8Z,11Z)); TG(24:0/18:3(6Z,9Z,12Z)/22:1(13Z)); TG(24:0/18:3(6Z,9Z,12Z)/24:1(15Z)); TG(24:0/18:3(6Z,9Z,12Z)/18:2(9Z,12Z)); TG(24:0/18:3(6Z,9Z,12Z)/18:3(6Z,9Z,12Z)); TG(24:0/18:3(6Z,9Z,12Z)/20:2n6); TG(24:0/18:3(6Z,9Z,12Z)/20:3n6); TG(24:0/18:3(6Z,9Z,12Z)/20:4(5Z,8Z,11Z,14Z)); TG(24:0/18:3(6Z,9Z,12Z)/22:2(13Z,16Z)); TG(24:0/18:3(6Z,9Z,12Z)/22:4(7Z,10Z,13Z,16Z)); TG(24:0/18:3(6Z,9Z,12Z)/22:5(4Z,7Z,10Z,13Z,16Z)); TG(24:0/18:3(6Z,9Z,12Z)/18:3(9Z,12Z,15Z)); TG(24:0/18:3(6Z,9Z,12Z)/18:4(6Z,9Z,12Z,15Z)); TG(24:0/18:3(6Z,9Z,12Z)/20:4(8Z,11Z,14Z,17Z)); TG(24:0/18:3(6Z,9Z,12Z)/20:5(5Z,8Z,11Z,14Z,17Z)); TG(24:0/18:3(6Z,9Z,12Z)/22:5(7Z,10Z,13Z,16Z,19Z)); TG(24:0/18:3(6Z,9Z,12Z)/22:6(4Z,7Z,10Z,13Z,16Z,19Z)); TG(24:0/18:3(6Z,9Z,12Z)/O-18:0); TG(24:0/20:2n6/24:0); TG(24:0/20:2n6/14:1(9Z)); TG(24:0/20:2n6/16:1(9Z)); TG(24:0/20:2n6/18:1(11Z)); TG(24:0/20:2n6/18:1(9Z)); TG(24:0/20:2n6/20:1(11Z)); TG(24:0/20:2n6/20:3(5Z,8Z,11Z)); TG(24:0/20:2n6/22:1(13Z)); TG(24:0/20:2n6/24:1(15Z)); TG(24:0/20:2n6/18:2(9Z,12Z)); TG(24:0/20:2n6/18:3(6Z,9Z,12Z)); TG(24:0/20:2n6/20:2n6); TG(24:0/20:2n6/20:3n6); TG(24:0/20:2n6/20:4(5Z,8Z,11Z,14Z)); TG(24:0/20:2n6/22:2(13Z,16Z)); TG(24:0/20:2n6/22:4(7Z,10Z,13Z,16Z)); TG(24:0/20:2n6/22:5(4Z,7Z,10Z,13Z,16Z)); TG(24:0/20:2n6/18:3(9Z,12Z,15Z)); TG(24:0/20:2n6/18:4(6Z,9Z,12Z,15Z)); TG(24:0/20:2n6/20:4(8Z,11Z,14Z,17Z)); TG(24:0/20:2n6/20:5(5Z,8Z,11Z,14Z,17Z)); TG(24:0/20:2n6/22:5(7Z,10Z,13Z,16Z,19Z)); TG(24:0/20:2n6/22:6(4Z,7Z,10Z,13Z,16Z,19Z)); TG(24:0/20:2n6/O-18:0); TG(24:0/20:3n6/24:0); TG(24:0/20:3n6/14:1(9Z)); TG(24:0/20:3n6/16:1(9Z)); TG(24:0/20:3n6/18:1(11Z)); TG(24:0/20:3n6/18:1(9Z)); TG(24:0/20:3n6/20:1(11Z)); TG(24:0/20:3n6/20:3(5Z,8Z,11Z)); TG(24:0/20:3n6/22:1(13Z)); TG(24:0/20:3n6/24:1(15Z)); TG(24:0/20:3n6/18:2(9Z,12Z)); TG(24:0/20:3n6/18:3(6Z,9Z,12Z)); TG(24:0/20:3n6/20:2n6); TG(24:0/20:3n6/20:3n6); TG(24:0/20:3n6/20:4(5Z,8Z,11Z,14Z))